Model Exported from COBRA Toolbox (arendma/COMMIT): Biomass (part 1 of 2)
Organism: Chlamydomonas reinhardtii
3 reactions.

1. Biomass (photoautotrophic) updated (Biomass_Chlamy_auto)
   0.0370622 Acetate [cytosol] + 0.000504182 alpha-Carotene [chloroplast] + 0.866035 L-Alanyl-tRNA(Ala) [cytosol] + 0.000100836 Antheraxanthin [thylakoid Lumen] + 0.262071 L-Arabinose [cytosol] + 0.47517 L-Arginyl-tRNA(Arg) [cytosol] + 0.214593 L-Asparaginyl-tRNA(Asn) [cytosol] + 0.214593 L-Aspartyl-tRNA(Asp) [cytosol] + 0.001185 2'-O-all-cis-5,9,12,15-octadecatetraenoyl-sulfoquinovosyldiacylglycerol (2'-18:4(5,9,12,15)/18:1(11Z)/16:0) [cytosol] + 0.001185 2'-O-all-cis-5,9,12,15-octadecatetraenoyl-sulfoquinovosyldiacylglycerol (2'-18:4(5,9,12,15)/18:1(9Z)/16:0) [cytosol] + 0.00118721 2'-O-all-cis-5,9,12,15-octadecatetraenoyl-sulfoquinovosyldiacylglycerol (2'-18:4(5,9,12,15)/18:2(9Z,12Z)/16:0) [cytosol] + 0.00118944 2'-O-all-cis-5,9,12,15-octadecatetraenoyl-sulfoquinovosyldiacylglycerol (2'-18:4(5,9,12,15)/18:3(9Z,12Z,15Z)/16:0) [cytosol] + 0.00118279 2'-O-all-cis-5,9,12-octadecatrienoyl-sulfoquinovosyldiacylglycerol (2'-18:3(5,9,12)/18:1(11Z)/16:0) [cytosol] + 0.00118279 2'-O-all-cis-5,9,12-octadecatrienoyl-sulfoquinovosyldiacylglycerol (2'-18:3(5,9,12)/18:1(9Z)/16:0) [cytosol] + 0.001185 2'-O-all-cis-5,9,12-octadecatrienoyl-sulfoquinovosyldiacylglycerol (2'-18:3(5,9,12)/18:2(9Z,12Z)/16:0) [cytosol] + 0.00118722 2'-O-all-cis-5,9,12-octadecatrienoyl-sulfoquinovosyldiacylglycerol (2'-18:3(5,9,12)/18:3(9Z,12Z,15Z)/16:0) [cytosol] + 92.4316 ATP [cytosol] + 2e-06 Biotin [cytosol] + 0.0252635 Butyrate (n-C4:0) [cytosol] + 0.00141171 beta-Carotene [thylakoid Lumen] + 0.0100836 Chlorophyll a [thylakoid Lumen] + 0.0165469 Chlorophyll b [thylakoid Lumen] + 0.0563843 CTP [cytosol] + 0.00766402 L-Cysteinyl-tRNA(Cys) [cytosol] + 0.00122008 dATP [cytosol] + 0.00217815 dCTP [cytosol] + 0.0017281 Digalactosyldiacylglycerol (1-(9Z)-octadecenoyl,2-hexadecanoyl, 18:1(9Z)/16:0) [chloroplast] + 0.000299752 Digalactosyldiacylglycerol (1-(9Z)-octadecenoyl,2-(7Z)-hexadecenoyl, 18:1(9Z)/16:1(7Z)) [chloroplast] + 0.000299752 Digalactosyldiacylglycerol (1-(9Z)-octadecenoyl,2-(9Z)-hexadecenoyl, 18:1(9Z)/16:1(9Z)) [chloroplast] + 0.000400552 Digalactosyldiacylglycerol (1-(9Z)-octadecenoyl,2-(7Z,10Z)-hexadecadienoyl, 18:1(9Z)/16:2(7Z,10Z)) [chloroplast] + 0.000200717 Digalactosyldiacylglycerol (1-(9Z)-octadecenoyl,2-(4Z,7Z,10Z)-hexadecatrienoyl, 18:1(9Z)/16:3(4Z,7Z,10Z)) [chloroplast] + 0.000200717 Digalactosyldiacylglycerol (1-(9Z)-octadecenoyl,2-(7Z,10Z,13Z)-hexadecatrienoyl, 18:1(9Z)/16:3(7Z,10Z,13Z)) [chloroplast] + 0.00333054 Digalactosyldiacylglycerol (1-(9Z,12Z)-octadecadienoyl,2-hexadecanoyl, 18:2(9Z,12Z)/16:0) [chloroplast] + 0.00030041 Digalactosyldiacylglycerol (1-(9Z,12Z)-octadecadienoyl,2-(7Z)-hexadecenoyl, 18:2(9Z,12Z)/16:1(7Z)) [chloroplast] + 0.00030041 Digalactosyldiacylglycerol (1-(9Z,12Z)-octadecadienoyl,2-(9Z)-hexadecenoyl, 18:2(9Z,12Z)/16:1(9Z)) [chloroplast] + 0.000535244 Digalactosyldiacylglycerol (1-(9Z,12Z)-octadecadienoyl,2-(7Z,10Z)-hexadecadienoyl, 18:2(9Z,12Z)/16:2(7Z,10Z)) [chloroplast] + 0.000268213 Digalactosyldiacylglycerol (1-(9Z,12Z)-octadecadienoyl,2-(4Z,7Z,10Z)-hexadecatrienoyl, 18:2(9Z,12Z)/16:3(4Z,7Z,10Z)) [chloroplast] + 0.000268213 Digalactosyldiacylglycerol (1-(9Z,12Z)-octadecadienoyl,2-(7Z,10Z,13Z)-hexadecatrienoyl, 18:2(9Z,12Z)/16:3(7Z,10Z,13Z)) [chloroplast] + 0.00240328 Digalactosyldiacylglycerol (1-(9Z,12Z,15Z)-octadecatrienoyl,2-hexadecanoyl, 18:3(9Z,12Z,15Z)/16:0) [chloroplast] + 0.000536431 Digalactosyldiacylglycerol (1-(9Z,12Z,15Z)-octadecatrienoyl,2-(7Z,10Z)-hexadecadienoyl, 18:3(9Z,12Z,15Z)/16:2(7Z,10Z)) [chloroplast] + 0.000739223 Digalactosyldiacylglycerol (1-(9Z,12Z,15Z)-octadecatrienoyl,2-(4Z,7Z,10Z)-hexadecatrienoyl, 18:3(9Z,12Z,15Z)/16:3(4Z,7Z,10Z)) [chloroplast] + 0.000739223 Digalactosyldiacylglycerol (1-(9Z,12Z,15Z)-octadecatrienoyl,2-(7Z,10Z,13Z)-hexadecatrienoyl, 18:3(9Z,12Z,15Z)/16:3(7Z,10Z,13Z)) [chloroplast] + 0.000269407 Digalactosyldiacylglycerol (1-(9Z,12Z,15Z)-octadecatrienoyl,2-(4Z,7Z,10Z,13Z)-hexadecatetraenoyl, 18:3(9Z,12Z,15Z)/16:4(4Z,7Z,10Z,13Z)) [chloroplast] + 0.00217662 dGTP [cytosol] + 7.6956e-05 diacylglyceryl-N,N,N-trimethylhomoserine (16:0/18:1(11Z)) [cytosol] + 7.6956e-05 diacylglyceryl-N,N,N-trimethylhomoserine (16:0/18:1(9Z)) [cytosol] + 0.00111119 diacylglyceryl-N,N,N-trimethylhomoserine (16:0/18:2(9Z,12Z)) [cytosol] + 0.00389987 diacylglyceryl-N,N,N-trimethylhomoserine (16:0/18:3(5Z,9Z,12Z)) [cytosol] + 0.00209495 diacylglyceryl-N,N,N-trimethylhomoserine (16:0/18:4(5Z,9Z,12Z,15Z)) [cytosol] + 7.43346e-05 diacylglyceryl-N,N,N-trimethylhomoserine (18:1(11Z)/18:1(11Z)) [cytosol] + 7.43346e-05 diacylglyceryl-N,N,N-trimethylhomoserine (18:1(11Z)/18:1(9Z)) [cytosol] + 0.000201233 diacylglyceryl-N,N,N-trimethylhomoserine (18:1(11Z)/18:2(9Z,12Z)) [cytosol] + 0.000403535 diacylglyceryl-N,N,N-trimethylhomoserine (18:1(11Z)/18:3(5Z,9Z,12Z)) [cytosol] + 0.000269737 diacylglyceryl-N,N,N-trimethylhomoserine (18:1(11Z)/18:4(5Z,9Z,12Z,15Z)) [cytosol] + 7.43346e-05 diacylglyceryl-N,N,N-trimethylhomoserine (18:1(9Z)/18:1(11Z)) [cytosol] + 7.43346e-05 diacylglyceryl-N,N,N-trimethylhomoserine (18:1(9Z)/18:1(9Z)) [cytosol] + 0.000201233 diacylglyceryl-N,N,N-trimethylhomoserine (18:1(9Z)/18:2(9Z,12Z)) [cytosol] + 0.000403535 diacylglyceryl-N,N,N-trimethylhomoserine (18:1(9Z)/18:3(5Z,9Z,12Z)) [cytosol] + 0.000269737 diacylglyceryl-N,N,N-trimethylhomoserine (18:1(9Z)/18:4(5Z,9Z,12Z,15Z)) [cytosol] + 7.45306e-05 diacylglyceryl-N,N,N-trimethylhomoserine (18:2(9Z,12Z)/18:1(11Z)) [cytosol] + 7.45306e-05 diacylglyceryl-N,N,N-trimethylhomoserine (18:2(9Z,12Z)/18:1(9Z)) [cytosol] + 0.00040353 diacylglyceryl-N,N,N-trimethylhomoserine (18:2(9Z,12Z)/18:2(9Z,12Z)) [cytosol] + 0.00161842 diacylglyceryl-N,N,N-trimethylhomoserine (18:2(9Z,12Z)/18:3(5Z,9Z,12Z)) [cytosol] + 7.5126e-05 diacylglyceryl-N,N,N-trimethylhomoserine (18:2(9Z,12Z)/18:4(5Z,9Z,12Z,15Z)) [cytosol] + 0.000336279 diacylglyceryl-N,N,N-trimethylhomoserine (18:3(9Z,12Z,15Z)/18:1(11Z)) [cytosol] + 0.000336279 diacylglyceryl-N,N,N-trimethylhomoserine (18:3(9Z,12Z,15Z)/18:1(9Z)) [cytosol] + 0.00108183 diacylglyceryl-N,N,N-trimethylhomoserine (18:3(9Z,12Z,15Z)/18:3(5Z,9Z,12Z)) [cytosol] + 0.000406767 diacylglyceryl-N,N,N-trimethylhomoserine (18:3(9Z,12Z,15Z)/18:4(5Z,9Z,12Z,15Z)) [cytosol] + 0.00122093 dTTP [cytosol] + 0.000223 Flavin adenine dinucleotide oxidized [cytosol] + 0.348498 D-Galactose [cytosol] + 0.256745 L-Glutaminyl-tRNA(Gln) [cytosol] + 0.256745 L-Glutamyl-tRNA(Glu) [cytosol] + 0.0120835 Glycerol [cytosol] + 0.325721 Glycyl-tRNA(Gly) [cytosol] + 5.9e-05 Reduced glutathione [cytosol] + 0.0563447 GTP [cytosol] + 92.4 H2O [cytosol] + 0.00383201 L-Histidyl-tRNA(His) [cytosol] + 0.103464 L-Isoleucyl-tRNA(Ile) [cytosol] + 0.260577 L-Leucyl-tRNA(Leu) [cytosol] + 0.000655436 Loroxanthin [thylakoid Lumen] + 0.00126045 Lutein [thylakoid Lumen] + 0.0574802 L-Lysine-tRNA (Lys) [cytosol] + 0.164181 D-Mannose [cytosol] + 0.00766402 L-Methionyl-tRNA (Met) [cytosol] + 0.000200493 Monogalactosyldiacylglycerol (1-(9Z,12Z)-octadecadienoyl,2-hexadecanoyl, 18:2(9Z,12Z)/16:0) [chloroplast] + 0.00020103 Monogalactosyldiacylglycerol (1-(9Z,12Z)-octadecadienoyl,2-(7Z)-hexadecenoyl, 18:2(9Z,12Z)/16:1(7Z)) [chloroplast] + 0.00020103 Monogalactosyldiacylglycerol (1-(9Z,12Z)-octadecadienoyl,2-(9Z)-hexadecenoyl, 18:2(9Z,12Z)/16:1(9Z)) [chloroplast] + 0.000403142 Monogalactosyldiacylglycerol (1-(9Z,12Z)-octadecadienoyl,2-(7Z,10Z)-hexadecadienoyl, 18:2(9Z,12Z)/16:2(7Z,10Z)) [chloroplast] + 0.000404224 Monogalactosyldiacylglycerol (1-(9Z,12Z)-octadecadienoyl,2-(4Z,7Z,10Z)-hexadecatrienoyl, 18:2(9Z,12Z)/16:3(4Z,7Z,10Z)) [chloroplast] + 0.000404224 Monogalactosyldiacylglycerol (1-(9Z,12Z)-octadecadienoyl,2-(7Z,10Z,13Z)-hexadecatrienoyl, 18:2(9Z,12Z)/16:3(7Z,10Z,13Z)) [chloroplast] + 0.00324254 Monogalactosyldiacylglycerol (1-(9Z,12Z)-octadecadienoyl,2-(4Z,7Z,10Z,13Z)-hexadecatetraenoyl, 18:2(9Z,12Z)/16:4(4Z,7Z,10Z,13Z)) [chloroplast] + 0.00020103 Monogalactosyldiacylglycerol (1-(9Z,12Z,15Z)-octadecatrienoyl,2-hexadecanoyl, 18:3(9Z,12Z,15Z)/16:0) [chloroplast] + 0.00040423 Monogalactosyldiacylglycerol (1-(9Z,12Z,15Z)-octadecatrienoyl,2-(7Z,10Z)-hexadecadienoyl, 18:3(9Z,12Z,15Z)/16:2(7Z,10Z)) [chloroplast] + 0.00324254 Monogalactosyldiacylglycerol (1-(9Z,12Z,15Z)-octadecatrienoyl,2-(4Z,7Z,10Z)-hexadecatrienoyl, 18:3(9Z,12Z,15Z)/16:3(4Z,7Z,10Z)) [chloroplast] + 0.00324254 Monogalactosyldiacylglycerol (1-(9Z,12Z,15Z)-octadecatrienoyl,2-(7Z,10Z,13Z)-hexadecatrienoyl, 18:3(9Z,12Z,15Z)/16:3(7Z,10Z,13Z)) [chloroplast] + 0.0284491 Monogalactosyldiacylglycerol (1-(9Z,12Z,15Z)-octadecatrienoyl,2-(4Z,7Z,10Z,13Z)-hexadecatetraenoyl, 18:3(9Z,12Z,15Z)/16:4(4Z,7Z,10Z,13Z)) [chloroplast] + 0.001787 Nicotinamide adenine dinucleotide [cytosol] + 4.5e-05 Nicotinamide adenine dinucleotide - reduced [cytosol] + 0.000112 Nicotinamide adenine dinucleotide phosphate [cytosol] + 0.000335 Nicotinamide adenine dinucleotide phosphate - reduced [cytosol] + 0.0005546 Neoxanthin [thylakoid Lumen] + 0.00191944 1-Phosphatidyl-D-myo-inositol (1-(11Z)-octadecenoyl,2-hexadecanoyl, 18:1(11Z)/16:0) [cytosol] + 0.000258387 1-Phosphatidyl-D-myo-inositol (1-(9Z)-octadecenoyl,2-hexadecanoyl, 18:1(9Z)/16:0) [cytosol] + 0.00234571 phosphatidylethanolamine (18:0/18:3(5Z,9Z,12Z)) [cytosol] + 0.000653357 phosphatidylethanolamine (18:0/18:4(5Z,9Z,12Z,15Z)) [cytosol] + 0.00310733 phosphatidylethanolamine (18:1(11Z)/18:3(5Z,9Z,12Z)) [cytosol] + 0.000127175 phosphatidylethanolamine (18:1(11Z)/18:4(5Z,9Z,12Z,15Z)) [cytosol] + 9.41615e-05 phosphatidylethanolamine (18:1(9Z)/18:3(5Z,9Z,12Z)) [cytosol] + 3.85379e-06 phosphatidylethanolamine (18:1(9Z)/18:4(5Z,9Z,12Z,15Z)) [cytosol] + 0.000196544 phosphatidylethanolamine (18:2(9Z,12Z)/18:3(5Z,9Z,12Z)) [cytosol] + 0.000611114 Phosphatidylglycerol (1-(11Z)-octadecenoyl,2-hexadecanoyl, 18:1(11Z)/16:0) [chloroplast] + 0.000449362 Phosphatidylglycerol (1-(11Z)-octadecenoyl,2-(3E)-hexadecenoyl, 18:1(11Z)/16:1(3E)) [chloroplast] + 0.000611114 Phosphatidylglycerol (1-(9Z)-octadecenoyl,2-hexadecanoyl, 18:1(9Z)/16:0) [chloroplast] + 0.000449362 Phosphatidylglycerol (1-(9Z)-octadecenoyl,2-(3E)-hexadecenoyl, 18:1(9Z)/16:1(3E)) [chloroplast] + 0.00073531 Phosphatidylglycerol (1-(9Z,12Z)-octadecadienoyl,2-hexadecanoyl, 18:2(9Z,12Z)/16:0) [chloroplast] + 0.00335883 Phosphatidylglycerol (1-(9Z,12Z)-octadecadienoyl,2-(3E)-hexadecenoyl, 18:2(9Z,12Z)/16:1(3E)) [chloroplast] + 0.000737304 Phosphatidylglycerol (1-(9Z,12Z,15Z)-octadecatrienoyl,2-hexadecanoyl, 18:3(9Z,12Z,15Z)/16:0) [chloroplast] + 0.00123218 Phosphatidylglycerol (1-(9Z,12Z,15Z)-octadecatrienoyl,2-(3E)-hexadecenoyl, 18:3(9Z,12Z,15Z)/16:1(3E)) [chloroplast] + 0.107296 L-Phenylalanyl-tRNA(Phe) [cytosol] + 0.030046 Propionate (n-C3:0) [cytosol] + 0.149448 L-Prolyl-tRNA(Pro) [cytosol] + 1.03784e-06 Rhodopsin [eyespot] + 0.0651442 L-Seryl-tRNA(Ser) [cytosol] + 0.00244536 Sulfoquinovosyldiacylglycerol (dihexadecanoyl, n-C16:0) [chloroplast] + 0.000483215 Sulfoquinovosyldiacylglycerol (1-(11Z)-octadecenoyl,2-hexadecanoyl, 18:1(11Z)/16:0) [chloroplast] + 0.000483215 Sulfoquinovosyldiacylglycerol (1-(9Z)-octadecenoyl,2-hexadecanoyl, 18:1(9Z)/16:0) [chloroplast] + 0.000726603 Sulfoquinovosyldiacylglycerol (1-(9Z,12Z)-octadecadienoyl,2-hexadecanoyl, 18:2(9Z,12Z)/16:0) [chloroplast] + 0.000776961 Sulfoquinovosyldiacylglycerol (1-(9Z,12Z,15Z)-octadecatrienoyl,2-hexadecanoyl, 18:3(9Z,12Z,15Z)/16:0) [chloroplast] + 0.00320396 starch n=300 repeat units (80 repeat units amylose, 220 repeat units amylopectin, corresponds to maize starch) [chloroplast] + 0.00132863 Triacylglycerol (16:0/18:1(11Z)/16:0) [cytosol] + 0.00128536 Triacylglycerol (16:0/18:1(11Z)/18:0) [cytosol] + 0.00128838 Triacylglycerol (16:0/18:1(11Z)/18:1(11Z)) [cytosol] + 0.00128838 Triacylglycerol (16:0/18:1(11Z)/18:1(9Z)) [cytosol] + 0.00129445 Triacylglycerol (16:0/18:1(11Z)/18:3(5Z,9Z,12Z)) [cytosol] + 0.0012975 Triacylglycerol (16:0/18:1(11Z)/18:4(5Z,9Z,12Z,15Z)) [cytosol] + 0.00132863 Triacylglycerol (16:0/18:1(9Z)/16:0) [cytosol] + 0.00128536 Triacylglycerol (16:0/18:1(9Z)/18:0) [cytosol] + 0.00128838 Triacylglycerol (16:0/18:1(9Z)/18:1(11Z)) [cytosol] + 0.00128838 Triacylglycerol (16:0/18:1(9Z)/18:1(9Z)) [cytosol] + 0.00129445 Triacylglycerol (16:0/18:1(9Z)/18:3(5Z,9Z,12Z)) [cytosol] + 0.0012975 Triacylglycerol (16:0/18:1(9Z)/18:4(5Z,9Z,12Z,15Z)) [cytosol] + 0.00128536 Triacylglycerol (18:0/18:1(9Z)/16:0) [cytosol] + 0.00124483 Triacylglycerol (18:0/18:1(9Z)/18:0) [cytosol] + 0.00124766 Triacylglycerol (18:0/18:1(9Z)/18:1(11Z)) [cytosol] + 0.00124766 Triacylglycerol (18:0/18:1(9Z)/18:1(9Z)) [cytosol] + 0.00125335 Triacylglycerol (18:0/18:1(9Z)/18:3(5Z,9Z,12Z)) [cytosol] + 0.00125621 Triacylglycerol (18:0/18:1(9Z)/18:4(5Z,9Z,12Z,15Z)) [cytosol] + 0.00128838 Triacylglycerol (18:1(11Z)/18:1(11Z)/16:0) [cytosol] + 0.00124766 Triacylglycerol (18:1(11Z)/18:1(11Z)/18:0) [cytosol] + 0.00125051 Triacylglycerol (18:1(11Z)/18:1(11Z)/18:1(11Z)) [cytosol] + 0.00125051 Triacylglycerol (18:1(11Z)/18:1(11Z)/18:1(9Z)) [cytosol] + 0.00125622 Triacylglycerol (18:1(11Z)/18:1(11Z)/18:3(5Z,9Z,12Z)) [cytosol] + 0.0012591 Triacylglycerol (18:1(11Z)/18:1(11Z)/18:4(5Z,9Z,12Z,15Z)) [cytosol] + 0.00128838 Triacylglycerol (18:1(11Z)/18:1(9Z)/16:0) [cytosol] + 0.00124766 Triacylglycerol (18:1(11Z)/18:1(9Z)/18:0) [cytosol] + 0.00125051 Triacylglycerol (18:1(11Z)/18:1(9Z)/18:1(11Z)) [cytosol] + 0.00125051 Triacylglycerol (18:1(11Z)/18:1(9Z)/18:1(9Z)) [cytosol] + 0.00125622 Triacylglycerol (18:1(11Z)/18:1(9Z)/18:3(5Z,9Z,12Z)) [cytosol] + 0.0012591 Triacylglycerol (18:1(11Z)/18:1(9Z)/18:4(5Z,9Z,12Z,15Z)) [cytosol] + 0.00128838 Triacylglycerol (18:1(9Z)/18:1(11Z)/16:0) [cytosol] + 0.00124766 Triacylglycerol (18:1(9Z)/18:1(11Z)/18:0) [cytosol] + 0.00125051 Triacylglycerol (18:1(9Z)/18:1(11Z)/18:1(11Z)) [cytosol] + 0.00125051 Triacylglycerol (18:1(9Z)/18:1(11Z)/18:1(9Z)) [cytosol] + 0.00125622 Triacylglycerol (18:1(9Z)/18:1(11Z)/18:3(5Z,9Z,12Z)) [cytosol] + 0.0012591 Triacylglycerol (18:1(9Z)/18:1(11Z)/18:4(5Z,9Z,12Z,15Z)) [cytosol] + 0.00128838 Triacylglycerol (18:1(9Z)/18:1(9Z)/16:0) [cytosol] + 0.00124766 Triacylglycerol (18:1(9Z)/18:1(9Z)/18:0) [cytosol] + 0.00125051 Triacylglycerol (18:1(9Z)/18:1(9Z)/18:1(11Z)) [cytosol] + 0.00125051 Triacylglycerol (18:1(9Z)/18:1(9Z)/18:1(9Z)) [cytosol] + 0.00125622 Triacylglycerol (18:1(9Z)/18:1(9Z)/18:3(5Z,9Z,12Z)) [cytosol] + 0.0012591 Triacylglycerol (18:1(9Z)/18:1(9Z)/18:4(5Z,9Z,12Z,15Z)) [cytosol] + 0.000223 Thiamine monophosphate [cytosol] + 0.260577 L-Threonyl-tRNA(Thr) [cytosol] + 0.00383201 L-Tryptophanyl-tRNA(Trp) [cytosol] + 0.00383201 L-Tyrosyl-tRNA(Tyr) [cytosol] + 0.0316053 UTP [cytosol] + 0.187769 L-Valyl-tRNA(Val) [cytosol] + 0.000352927 Violaxanthin [thylakoid Lumen] + 0.000302509 Zeaxanthin [thylakoid Lumen] => 92.4 ADP [cytosol] + 92.4 H+ [cytosol] + 92.4 Phosphate [cytosol] + 0.866035 tRNA(Ala) [cytosol] + 0.47517 tRNA(Arg) [cytosol] + 0.214593 tRNA(Asn) [cytosol] + 0.214593 tRNA(Asp) [cytosol] + 0.00766402 tRNA(Cys) [cytosol] + 0.256745 tRNA(Gln) [cytosol] + 0.256745 tRNA(Glu) [cytosol] + 0.325721 tRNA(Gly) [cytosol] + 0.00383201 tRNA(His) [cytosol] + 0.103464 tRNA(Ile) [cytosol] + 0.260577 tRNA(Leu) [cytosol] + 0.0574802 tRNA(Lys) [cytosol] + 0.00766402 tRNA(Met) [cytosol] + 0.107296 tRNA(Phe) [cytosol] + 0.149448 tRNA(Pro) [cytosol] + 0.0651442 tRNA(Ser) [cytosol] + 0.260577 tRNA(Thr) [cytosol] + 0.00383201 tRNA(Trp) [cytosol] + 0.00383201 tRNA(Tyr) [cytosol] + 0.187769 tRNA(Val) [cytosol] Closed in the default model.

2. Biomass (mixotrophic) updated (Biomass_Chlamy_mixo)
   0.0370622 Acetate [cytosol] + 3.95421e-06 alpha-Carotene [chloroplast] + 0.279255 L-Alanyl-tRNA(Ala) [cytosol] + 7.90842e-07 Antheraxanthin [thylakoid Lumen] + 0.524141 L-Arabinose [cytosol] + 0.0936564 L-Arginyl-tRNA(Arg) [cytosol] + 0.0695384 L-Asparaginyl-tRNA(Asn) [cytosol] + 0.0695384 L-Aspartyl-tRNA(Asp) [cytosol] + 0.001185 2'-O-all-cis-5,9,12,15-octadecatetraenoyl-sulfoquinovosyldiacylglycerol (2'-18:4(5,9,12,15)/18:1(11Z)/16:0) [cytosol] + 0.001185 2'-O-all-cis-5,9,12,15-octadecatetraenoyl-sulfoquinovosyldiacylglycerol (2'-18:4(5,9,12,15)/18:1(9Z)/16:0) [cytosol] + 0.00118721 2'-O-all-cis-5,9,12,15-octadecatetraenoyl-sulfoquinovosyldiacylglycerol (2'-18:4(5,9,12,15)/18:2(9Z,12Z)/16:0) [cytosol] + 0.00118944 2'-O-all-cis-5,9,12,15-octadecatetraenoyl-sulfoquinovosyldiacylglycerol (2'-18:4(5,9,12,15)/18:3(9Z,12Z,15Z)/16:0) [cytosol] + 0.00118279 2'-O-all-cis-5,9,12-octadecatrienoyl-sulfoquinovosyldiacylglycerol (2'-18:3(5,9,12)/18:1(11Z)/16:0) [cytosol] + 0.00118279 2'-O-all-cis-5,9,12-octadecatrienoyl-sulfoquinovosyldiacylglycerol (2'-18:3(5,9,12)/18:1(9Z)/16:0) [cytosol] + 0.001185 2'-O-all-cis-5,9,12-octadecatrienoyl-sulfoquinovosyldiacylglycerol (2'-18:3(5,9,12)/18:2(9Z,12Z)/16:0) [cytosol] + 0.00118722 2'-O-all-cis-5,9,12-octadecatrienoyl-sulfoquinovosyldiacylglycerol (2'-18:3(5,9,12)/18:3(9Z,12Z,15Z)/16:0) [cytosol] + 92.4316 ATP [cytosol] + 2e-06 Biotin [cytosol] + 0.0252635 Butyrate (n-C4:0) [cytosol] + 1.10718e-05 beta-Carotene [thylakoid Lumen] + 0.00784283 Chlorophyll a [thylakoid Lumen] + 0.0143406 Chlorophyll b [thylakoid Lumen] + 0.104206 CTP [cytosol] + 0.0122427 L-Cysteinyl-tRNA(Cys) [cytosol] + 0.00217969 dATP [cytosol] + 0.00387501 dCTP [cytosol] + 0.0017281 Digalactosyldiacylglycerol (1-(9Z)-octadecenoyl,2-hexadecanoyl, 18:1(9Z)/16:0) [chloroplast] + 0.000299752 Digalactosyldiacylglycerol (1-(9Z)-octadecenoyl,2-(7Z)-hexadecenoyl, 18:1(9Z)/16:1(7Z)) [chloroplast] + 0.000299752 Digalactosyldiacylglycerol (1-(9Z)-octadecenoyl,2-(9Z)-hexadecenoyl, 18:1(9Z)/16:1(9Z)) [chloroplast] + 0.000400552 Digalactosyldiacylglycerol (1-(9Z)-octadecenoyl,2-(7Z,10Z)-hexadecadienoyl, 18:1(9Z)/16:2(7Z,10Z)) [chloroplast] + 0.000200717 Digalactosyldiacylglycerol (1-(9Z)-octadecenoyl,2-(4Z,7Z,10Z)-hexadecatrienoyl, 18:1(9Z)/16:3(4Z,7Z,10Z)) [chloroplast] + 0.000200717 Digalactosyldiacylglycerol (1-(9Z)-octadecenoyl,2-(7Z,10Z,13Z)-hexadecatrienoyl, 18:1(9Z)/16:3(7Z,10Z,13Z)) [chloroplast] + 0.00333054 Digalactosyldiacylglycerol (1-(9Z,12Z)-octadecadienoyl,2-hexadecanoyl, 18:2(9Z,12Z)/16:0) [chloroplast] + 0.00030041 Digalactosyldiacylglycerol (1-(9Z,12Z)-octadecadienoyl,2-(7Z)-hexadecenoyl, 18:2(9Z,12Z)/16:1(7Z)) [chloroplast] + 0.00030041 Digalactosyldiacylglycerol (1-(9Z,12Z)-octadecadienoyl,2-(9Z)-hexadecenoyl, 18:2(9Z,12Z)/16:1(9Z)) [chloroplast] + 0.000535244 Digalactosyldiacylglycerol (1-(9Z,12Z)-octadecadienoyl,2-(7Z,10Z)-hexadecadienoyl, 18:2(9Z,12Z)/16:2(7Z,10Z)) [chloroplast] + 0.000268213 Digalactosyldiacylglycerol (1-(9Z,12Z)-octadecadienoyl,2-(4Z,7Z,10Z)-hexadecatrienoyl, 18:2(9Z,12Z)/16:3(4Z,7Z,10Z)) [chloroplast] + 0.000268213 Digalactosyldiacylglycerol (1-(9Z,12Z)-octadecadienoyl,2-(7Z,10Z,13Z)-hexadecatrienoyl, 18:2(9Z,12Z)/16:3(7Z,10Z,13Z)) [chloroplast] + 0.00240328 Digalactosyldiacylglycerol (1-(9Z,12Z,15Z)-octadecatrienoyl,2-hexadecanoyl, 18:3(9Z,12Z,15Z)/16:0) [chloroplast] + 0.000536431 Digalactosyldiacylglycerol (1-(9Z,12Z,15Z)-octadecatrienoyl,2-(7Z,10Z)-hexadecadienoyl, 18:3(9Z,12Z,15Z)/16:2(7Z,10Z)) [chloroplast] + 0.000739223 Digalactosyldiacylglycerol (1-(9Z,12Z,15Z)-octadecatrienoyl,2-(4Z,7Z,10Z)-hexadecatrienoyl, 18:3(9Z,12Z,15Z)/16:3(4Z,7Z,10Z)) [chloroplast] + 0.000739223 Digalactosyldiacylglycerol (1-(9Z,12Z,15Z)-octadecatrienoyl,2-(7Z,10Z,13Z)-hexadecatrienoyl, 18:3(9Z,12Z,15Z)/16:3(7Z,10Z,13Z)) [chloroplast] + 0.000269407 Digalactosyldiacylglycerol (1-(9Z,12Z,15Z)-octadecatrienoyl,2-(4Z,7Z,10Z,13Z)-hexadecatetraenoyl, 18:3(9Z,12Z,15Z)/16:4(4Z,7Z,10Z,13Z)) [chloroplast] + 0.00387501 dGTP [cytosol] + 7.6956e-05 diacylglyceryl-N,N,N-trimethylhomoserine (16:0/18:1(11Z)) [cytosol] + 7.6956e-05 diacylglyceryl-N,N,N-trimethylhomoserine (16:0/18:1(9Z)) [cytosol] + 0.00111119 diacylglyceryl-N,N,N-trimethylhomoserine (16:0/18:2(9Z,12Z)) [cytosol] + 0.00389987 diacylglyceryl-N,N,N-trimethylhomoserine (16:0/18:3(5Z,9Z,12Z)) [cytosol] + 0.00209495 diacylglyceryl-N,N,N-trimethylhomoserine (16:0/18:4(5Z,9Z,12Z,15Z)) [cytosol] + 7.43346e-05 diacylglyceryl-N,N,N-trimethylhomoserine (18:1(11Z)/18:1(11Z)) [cytosol] + 7.43346e-05 diacylglyceryl-N,N,N-trimethylhomoserine (18:1(11Z)/18:1(9Z)) [cytosol] + 0.000201233 diacylglyceryl-N,N,N-trimethylhomoserine (18:1(11Z)/18:2(9Z,12Z)) [cytosol] + 0.000403535 diacylglyceryl-N,N,N-trimethylhomoserine (18:1(11Z)/18:3(5Z,9Z,12Z)) [cytosol] + 0.000269737 diacylglyceryl-N,N,N-trimethylhomoserine (18:1(11Z)/18:4(5Z,9Z,12Z,15Z)) [cytosol] + 7.43346e-05 diacylglyceryl-N,N,N-trimethylhomoserine (18:1(9Z)/18:1(11Z)) [cytosol] + 7.43346e-05 diacylglyceryl-N,N,N-trimethylhomoserine (18:1(9Z)/18:1(9Z)) [cytosol] + 0.000201233 diacylglyceryl-N,N,N-trimethylhomoserine (18:1(9Z)/18:2(9Z,12Z)) [cytosol] + 0.000403535 diacylglyceryl-N,N,N-trimethylhomoserine (18:1(9Z)/18:3(5Z,9Z,12Z)) [cytosol] + 0.000269737 diacylglyceryl-N,N,N-trimethylhomoserine (18:1(9Z)/18:4(5Z,9Z,12Z,15Z)) [cytosol] + 7.45306e-05 diacylglyceryl-N,N,N-trimethylhomoserine (18:2(9Z,12Z)/18:1(11Z)) [cytosol] + 7.45306e-05 diacylglyceryl-N,N,N-trimethylhomoserine (18:2(9Z,12Z)/18:1(9Z)) [cytosol] + 0.00040353 diacylglyceryl-N,N,N-trimethylhomoserine (18:2(9Z,12Z)/18:2(9Z,12Z)) [cytosol] + 0.00161842 diacylglyceryl-N,N,N-trimethylhomoserine (18:2(9Z,12Z)/18:3(5Z,9Z,12Z)) [cytosol] + 7.5126e-05 diacylglyceryl-N,N,N-trimethylhomoserine (18:2(9Z,12Z)/18:4(5Z,9Z,12Z,15Z)) [cytosol] + 0.000336279 diacylglyceryl-N,N,N-trimethylhomoserine (18:3(9Z,12Z,15Z)/18:1(11Z)) [cytosol] + 0.000336279 diacylglyceryl-N,N,N-trimethylhomoserine (18:3(9Z,12Z,15Z)/18:1(9Z)) [cytosol] + 0.00108183 diacylglyceryl-N,N,N-trimethylhomoserine (18:3(9Z,12Z,15Z)/18:3(5Z,9Z,12Z)) [cytosol] + 0.000406767 diacylglyceryl-N,N,N-trimethylhomoserine (18:3(9Z,12Z,15Z)/18:4(5Z,9Z,12Z,15Z)) [cytosol] + 0.00217969 dTTP [cytosol] + 0.000223 Flavin adenine dinucleotide oxidized [cytosol] + 0.696996 D-Galactose [cytosol] + 0.09182 L-Glutaminyl-tRNA(Gln) [cytosol] + 0.09182 L-Glutamyl-tRNA(Glu) [cytosol] + 0.0120835 Glycerol [cytosol] + 0.113857 Glycyl-tRNA(Gly) [cytosol] + 5.9e-05 Reduced glutathione [cytosol] + 0.104206 GTP [cytosol] + 92.4 H2O [cytosol] + 0.0127324 L-Histidyl-tRNA(His) [cytosol] + 0.0379523 L-Isoleucyl-tRNA(Ile) [cytosol] + 0.0930443 L-Leucyl-tRNA(Leu) [cytosol] + 5.14047e-06 Loroxanthin [thylakoid Lumen] + 9.88553e-06 Lutein [thylakoid Lumen] + 0.0306067 L-Lysine-tRNA (Lys) [cytosol] + 0.328363 D-Mannose [cytosol] + 0.0127324 L-Methionyl-tRNA (Met) [cytosol] + 0.000200493 Monogalactosyldiacylglycerol (1-(9Z,12Z)-octadecadienoyl,2-hexadecanoyl, 18:2(9Z,12Z)/16:0) [chloroplast] + 0.00020103 Monogalactosyldiacylglycerol (1-(9Z,12Z)-octadecadienoyl,2-(7Z)-hexadecenoyl, 18:2(9Z,12Z)/16:1(7Z)) [chloroplast] + 0.00020103 Monogalactosyldiacylglycerol (1-(9Z,12Z)-octadecadienoyl,2-(9Z)-hexadecenoyl, 18:2(9Z,12Z)/16:1(9Z)) [chloroplast] + 0.000403142 Monogalactosyldiacylglycerol (1-(9Z,12Z)-octadecadienoyl,2-(7Z,10Z)-hexadecadienoyl, 18:2(9Z,12Z)/16:2(7Z,10Z)) [chloroplast] + 0.000404224 Monogalactosyldiacylglycerol (1-(9Z,12Z)-octadecadienoyl,2-(4Z,7Z,10Z)-hexadecatrienoyl, 18:2(9Z,12Z)/16:3(4Z,7Z,10Z)) [chloroplast] + 0.000404224 Monogalactosyldiacylglycerol (1-(9Z,12Z)-octadecadienoyl,2-(7Z,10Z,13Z)-hexadecatrienoyl, 18:2(9Z,12Z)/16:3(7Z,10Z,13Z)) [chloroplast] + 0.00324254 Monogalactosyldiacylglycerol (1-(9Z,12Z)-octadecadienoyl,2-(4Z,7Z,10Z,13Z)-hexadecatetraenoyl, 18:2(9Z,12Z)/16:4(4Z,7Z,10Z,13Z)) [chloroplast] + 0.00020103 Monogalactosyldiacylglycerol (1-(9Z,12Z,15Z)-octadecatrienoyl,2-hexadecanoyl, 18:3(9Z,12Z,15Z)/16:0) [chloroplast] + 0.00040423 Monogalactosyldiacylglycerol (1-(9Z,12Z,15Z)-octadecatrienoyl,2-(7Z,10Z)-hexadecadienoyl, 18:3(9Z,12Z,15Z)/16:2(7Z,10Z)) [chloroplast] + 0.00324254 Monogalactosyldiacylglycerol (1-(9Z,12Z,15Z)-octadecatrienoyl,2-(4Z,7Z,10Z)-hexadecatrienoyl, 18:3(9Z,12Z,15Z)/16:3(4Z,7Z,10Z)) [chloroplast] + 0.00324254 Monogalactosyldiacylglycerol (1-(9Z,12Z,15Z)-octadecatrienoyl,2-(7Z,10Z,13Z)-hexadecatrienoyl, 18:3(9Z,12Z,15Z)/16:3(7Z,10Z,13Z)) [chloroplast] + 0.0284491 Monogalactosyldiacylglycerol (1-(9Z,12Z,15Z)-octadecatrienoyl,2-(4Z,7Z,10Z,13Z)-hexadecatetraenoyl, 18:3(9Z,12Z,15Z)/16:4(4Z,7Z,10Z,13Z)) [chloroplast] + 0.001787 Nicotinamide adenine dinucleotide [cytosol] + 4.5e-05 Nicotinamide adenine dinucleotide - reduced [cytosol] + 0.000112 Nicotinamide adenine dinucleotide phosphate [cytosol] + 0.000335 Nicotinamide adenine dinucleotide phosphate - reduced [cytosol] + 4.34963e-06 Neoxanthin [thylakoid Lumen] + 0.00191944 1-Phosphatidyl-D-myo-inositol (1-(11Z)-octadecenoyl,2-hexadecanoyl, 18:1(11Z)/16:0) [cytosol] + 0.000258387 1-Phosphatidyl-D-myo-inositol (1-(9Z)-octadecenoyl,2-hexadecanoyl, 18:1(9Z)/16:0) [cytosol] + 0.00234571 phosphatidylethanolamine (18:0/18:3(5Z,9Z,12Z)) [cytosol] + 0.000653357 phosphatidylethanolamine (18:0/18:4(5Z,9Z,12Z,15Z)) [cytosol] + 0.00310733 phosphatidylethanolamine (18:1(11Z)/18:3(5Z,9Z,12Z)) [cytosol] + 0.000127175 phosphatidylethanolamine (18:1(11Z)/18:4(5Z,9Z,12Z,15Z)) [cytosol] + 9.41615e-05 phosphatidylethanolamine (18:1(9Z)/18:3(5Z,9Z,12Z)) [cytosol] + 3.85379e-06 phosphatidylethanolamine (18:1(9Z)/18:4(5Z,9Z,12Z,15Z)) [cytosol] + 0.000196544 phosphatidylethanolamine (18:2(9Z,12Z)/18:3(5Z,9Z,12Z)) [cytosol] + 0.000611114 Phosphatidylglycerol (1-(11Z)-octadecenoyl,2-hexadecanoyl, 18:1(11Z)/16:0) [chloroplast] + 0.000449362 Phosphatidylglycerol (1-(11Z)-octadecenoyl,2-(3E)-hexadecenoyl, 18:1(11Z)/16:1(3E)) [chloroplast] + 0.000611114 Phosphatidylglycerol (1-(9Z)-octadecenoyl,2-hexadecanoyl, 18:1(9Z)/16:0) [chloroplast] + 0.000449362 Phosphatidylglycerol (1-(9Z)-octadecenoyl,2-(3E)-hexadecenoyl, 18:1(9Z)/16:1(3E)) [chloroplast] + 0.00073531 Phosphatidylglycerol (1-(9Z,12Z)-octadecadienoyl,2-hexadecanoyl, 18:2(9Z,12Z)/16:0) [chloroplast] + 0.00335883 Phosphatidylglycerol (1-(9Z,12Z)-octadecadienoyl,2-(3E)-hexadecenoyl, 18:2(9Z,12Z)/16:1(3E)) [chloroplast] + 0.000737304 Phosphatidylglycerol (1-(9Z,12Z,15Z)-octadecatrienoyl,2-hexadecanoyl, 18:3(9Z,12Z,15Z)/16:0) [chloroplast] + 0.00123218 Phosphatidylglycerol (1-(9Z,12Z,15Z)-octadecatrienoyl,2-(3E)-hexadecenoyl, 18:3(9Z,12Z,15Z)/16:1(3E)) [chloroplast] + 0.0400335 L-Phenylalanyl-tRNA(Phe) [cytosol] + 0.030046 Propionate (n-C3:0) [cytosol] + 0.0519089 L-Prolyl-tRNA(Pro) [cytosol] + 1.03784e-06 Rhodopsin [eyespot] + 0.0208125 L-Seryl-tRNA(Ser) [cytosol] + 0.00244536 Sulfoquinovosyldiacylglycerol (dihexadecanoyl, n-C16:0) [chloroplast] + 0.000483215 Sulfoquinovosyldiacylglycerol (1-(11Z)-octadecenoyl,2-hexadecanoyl, 18:1(11Z)/16:0) [chloroplast] + 0.000483215 Sulfoquinovosyldiacylglycerol (1-(9Z)-octadecenoyl,2-hexadecanoyl, 18:1(9Z)/16:0) [chloroplast] + 0.000726603 Sulfoquinovosyldiacylglycerol (1-(9Z,12Z)-octadecadienoyl,2-hexadecanoyl, 18:2(9Z,12Z)/16:0) [chloroplast] + 0.000776961 Sulfoquinovosyldiacylglycerol (1-(9Z,12Z,15Z)-octadecatrienoyl,2-hexadecanoyl, 18:3(9Z,12Z,15Z)/16:0) [chloroplast] + 0.00640793 starch n=300 repeat units (80 repeat units amylose, 220 repeat units amylopectin, corresponds to maize starch) [chloroplast] + 0.00132863 Triacylglycerol (16:0/18:1(11Z)/16:0) [cytosol] + 0.00128536 Triacylglycerol (16:0/18:1(11Z)/18:0) [cytosol] + 0.00128838 Triacylglycerol (16:0/18:1(11Z)/18:1(11Z)) [cytosol] + 0.00128838 Triacylglycerol (16:0/18:1(11Z)/18:1(9Z)) [cytosol] + 0.00129445 Triacylglycerol (16:0/18:1(11Z)/18:3(5Z,9Z,12Z)) [cytosol] + 0.0012975 Triacylglycerol (16:0/18:1(11Z)/18:4(5Z,9Z,12Z,15Z)) [cytosol] + 0.00132863 Triacylglycerol (16:0/18:1(9Z)/16:0) [cytosol] + 0.00128536 Triacylglycerol (16:0/18:1(9Z)/18:0) [cytosol] + 0.00128838 Triacylglycerol (16:0/18:1(9Z)/18:1(11Z)) [cytosol] + 0.00128838 Triacylglycerol (16:0/18:1(9Z)/18:1(9Z)) [cytosol] + 0.00129445 Triacylglycerol (16:0/18:1(9Z)/18:3(5Z,9Z,12Z)) [cytosol] + 0.0012975 Triacylglycerol (16:0/18:1(9Z)/18:4(5Z,9Z,12Z,15Z)) [cytosol] + 0.00128536 Triacylglycerol (18:0/18:1(9Z)/16:0) [cytosol] + 0.00124483 Triacylglycerol (18:0/18:1(9Z)/18:0) [cytosol] + 0.00124766 Triacylglycerol (18:0/18:1(9Z)/18:1(11Z)) [cytosol] + 0.00124766 Triacylglycerol (18:0/18:1(9Z)/18:1(9Z)) [cytosol] + 0.00125335 Triacylglycerol (18:0/18:1(9Z)/18:3(5Z,9Z,12Z)) [cytosol] + 0.00125621 Triacylglycerol (18:0/18:1(9Z)/18:4(5Z,9Z,12Z,15Z)) [cytosol] + 0.00128838 Triacylglycerol (18:1(11Z)/18:1(11Z)/16:0) [cytosol] + 0.00124766 Triacylglycerol (18:1(11Z)/18:1(11Z)/18:0) [cytosol] + 0.00125051 Triacylglycerol (18:1(11Z)/18:1(11Z)/18:1(11Z)) [cytosol] + 0.00125051 Triacylglycerol (18:1(11Z)/18:1(11Z)/18:1(9Z)) [cytosol] + 0.00125622 Triacylglycerol (18:1(11Z)/18:1(11Z)/18:3(5Z,9Z,12Z)) [cytosol] + 0.0012591 Triacylglycerol (18:1(11Z)/18:1(11Z)/18:4(5Z,9Z,12Z,15Z)) [cytosol] + 0.00128838 Triacylglycerol (18:1(11Z)/18:1(9Z)/16:0) [cytosol] + 0.00124766 Triacylglycerol (18:1(11Z)/18:1(9Z)/18:0) [cytosol] + 0.00125051 Triacylglycerol (18:1(11Z)/18:1(9Z)/18:1(11Z)) [cytosol] + 0.00125051 Triacylglycerol (18:1(11Z)/18:1(9Z)/18:1(9Z)) [cytosol] + 0.00125622 Triacylglycerol (18:1(11Z)/18:1(9Z)/18:3(5Z,9Z,12Z)) [cytosol] + 0.0012591 Triacylglycerol (18:1(11Z)/18:1(9Z)/18:4(5Z,9Z,12Z,15Z)) [cytosol] + 0.00128838 Triacylglycerol (18:1(9Z)/18:1(11Z)/16:0) [cytosol] + 0.00124766 Triacylglycerol (18:1(9Z)/18:1(11Z)/18:0) [cytosol] + 0.00125051 Triacylglycerol (18:1(9Z)/18:1(11Z)/18:1(11Z)) [cytosol] + 0.00125051 Triacylglycerol (18:1(9Z)/18:1(11Z)/18:1(9Z)) [cytosol] + 0.00125622 Triacylglycerol (18:1(9Z)/18:1(11Z)/18:3(5Z,9Z,12Z)) [cytosol] + 0.0012591 Triacylglycerol (18:1(9Z)/18:1(11Z)/18:4(5Z,9Z,12Z,15Z)) [cytosol] + 0.00128838 Triacylglycerol (18:1(9Z)/18:1(9Z)/16:0) [cytosol] + 0.00124766 Triacylglycerol (18:1(9Z)/18:1(9Z)/18:0) [cytosol] + 0.00125051 Triacylglycerol (18:1(9Z)/18:1(9Z)/18:1(11Z)) [cytosol] + 0.00125051 Triacylglycerol (18:1(9Z)/18:1(9Z)/18:1(9Z)) [cytosol] + 0.00125622 Triacylglycerol (18:1(9Z)/18:1(9Z)/18:3(5Z,9Z,12Z)) [cytosol] + 0.0012591 Triacylglycerol (18:1(9Z)/18:1(9Z)/18:4(5Z,9Z,12Z,15Z)) [cytosol] + 0.000223 Thiamine monophosphate [cytosol] + 0.0345243 L-Threonyl-tRNA(Thr) [cytosol] + 0.00159155 L-Tryptophanyl-tRNA(Trp) [cytosol] + 0.00159155 L-Tyrosyl-tRNA(Tyr) [cytosol] + 0.0586156 UTP [cytosol] + 0.064274 L-Valyl-tRNA(Val) [cytosol] + 2.76795e-06 Violaxanthin [thylakoid Lumen] + 2.37253e-06 Zeaxanthin [thylakoid Lumen] => 92.4 ADP [cytosol] + 92.4 H+ [cytosol] + 92.4 Phosphate [cytosol] + 0.279255 tRNA(Ala) [cytosol] + 0.0936564 tRNA(Arg) [cytosol] + 0.0695384 tRNA(Asn) [cytosol] + 0.0695384 tRNA(Asp) [cytosol] + 0.0122427 tRNA(Cys) [cytosol] + 0.09182 tRNA(Gln) [cytosol] + 0.09182 tRNA(Glu) [cytosol] + 0.113857 tRNA(Gly) [cytosol] + 0.0127324 tRNA(His) [cytosol] + 0.0379523 tRNA(Ile) [cytosol] + 0.0930443 tRNA(Leu) [cytosol] + 0.0306067 tRNA(Lys) [cytosol] + 0.0127324 tRNA(Met) [cytosol] + 0.0400335 tRNA(Phe) [cytosol] + 0.0519089 tRNA(Pro) [cytosol] + 0.0208125 tRNA(Ser) [cytosol] + 0.0345243 tRNA(Thr) [cytosol] + 0.00159155 tRNA(Trp) [cytosol] + 0.00159155 tRNA(Tyr) [cytosol] + 0.064274 tRNA(Val) [cytosol]